One subsystem of AGORA2 Vibrio fluvialis I21563, a genome-scale metabolic model of Vibrio fluvialis I21563, version 2.01: 3 reactions and 1 gene.

- H2O + Melibiose => D-Galactose + D-glucose in the cytosol. a-galactosidase (melibiose) (EC 3.2.1.22), encoded by g.210315.CDS.451. MetaNetX MNXR93706.
- H2O + Stachyose <=> D-Galactose + Raffinose in the cytosol. a-galactosidase (stachyose) (EC 3.2.1.22), encoded by g.210315.CDS.451. MetaNetX MNXR35877.
- H2O + Raffinose => D-Galactose + Sucrose in the cytosol. Raffinose galactohydrolase (EC 3.2.1.22), encoded by g.210315.CDS.451. MetaNetX MNXR32322.

Subsystem: Plant polysaccharide degradation